Brevundimonas-naejangsanensis (paromita98/RECONSTRUCTION-OF-GENOME-SCALE-METABOLIC-MODEL): 6-hydroxymethyl-dihydropterin diphosphate biosynthesis I
Organism: Brevundimonas naejangsanensis
6 reactions and 2 genes.

1. GTP 7,8-8,9-dihydrolase, EC 3.5.4.16
   H2O + GTP => 2 H+ + Formate + 7,8-Dihydroneopterin 3'-triphosphate  (cytosol)
   Genes: NZ_CP032707_1_1736851_1736279 or NZ_CP032707_1_1873615_1873070

2. formamidopyrimidine nucleoside triphosphate amidohydrolase, EC 3.5.4.16
   H2O + Formamidopyrimidine nucleoside triphosphate <=> H+ + Formate + 2,5-Diaminopyrimidine nucleoside triphosphate  (cytosol)
   Genes: NZ_CP032707_1_1736851_1736279 or NZ_CP032707_1_1873615_1873070

3. 2,5-Diaminopyrimidine nucleoside triphosphate mutase, EC 3.5.4.16
   2,5-Diaminopyrimidine nucleoside triphosphate <=> 2,5-Diamino-6-(5'-triphosphoryl-3',4'-trihydroxy-2'-oxopentyl)- amino-4-oxopyrimidine  (cytosol)
   Genes: NZ_CP032707_1_1736851_1736279 or NZ_CP032707_1_1873615_1873070

4. 2-Amino-4-hydroxy-6-(erythro-1,2,3-trihydroxypropyl) dihydropteridine triphosphate hydrolase, EC 3.5.4.16
   2,5-Diamino-6-(5'-triphosphoryl-3',4'-trihydroxy-2'-oxopentyl)- amino-4-oxopyrimidine => H2O + 7,8-Dihydroneopterin 3'-triphosphate  (cytosol)
   Genes: NZ_CP032707_1_1736851_1736279 or NZ_CP032707_1_1873615_1873070

5. GTP 8,9-hydrolase, EC 3.5.4.16
   H2O + GTP => H+ + Formamidopyrimidine nucleoside triphosphate  (cytosol)
   Genes: NZ_CP032707_1_1736851_1736279 or NZ_CP032707_1_1873615_1873070

6. 2-amino-4-hydroxy-6-(D-erythro-1,2,3-trihydroxypropyl)-7,8-dihydropteridine glycolaldehyde-lyase, EC 4.1.2.25
   Dihydroneopterin => Glycolaldehyde + 6-hydroxymethyl dihydropterin  (cytosol)